One subsystem of Allomuricauda_algicola (AuReMe/HoloInteract), a genome-scale metabolic model of Flagellimonas algicola: 4 reactions and 5 genes.

reaction | equation | compartment | EC | gene rule | PMID
NADP-dependent malic enzyme | (S)-malate + NADP+ => pyruvate + CO2 + NADPH | cytosol | - | FGG15_RS09115 | -
carbonate dehydratase | hydrogencarbonate + H+ <=> CO2 + H2O | cytosol | - | FGG15_RS13790 | -
phosphoenolpyruvate carboxylase | phosphoenolpyruvate + hydrogencarbonate => phosphate + oxaloacetate | cytosol | - | FGG15_RS19305 | -
phosphoenolpyruvate carboxykinase (ATP) | oxaloacetate + ATP <=> CO2 + phosphoenolpyruvate + ADP | cytosol | - | (FGG15_RS09485) or (FGG15_RS14800) | -

Genes: FGG15_RS09115, FGG15_RS19305, FGG15_RS09485, FGG15_RS14800, FGG15_RS13790

Subsystem: C4 photosynthetic carbon assimilation cycle, PEPCK type